One subsystem of iJL480 (Fxe/biomodels), a genome-scale metabolic model of Streptococcus pyogenes: 25 reactions and 26 genes.
The model file names no subsystems; reactions are grouped by the subsystem or pathway that their identifiers have in BiGG, VMH, KEGG or MetaCyc, so a group may be only a fragment of its pathway.

- Chorismate + L-Glutamine => 4-amino-4-deoxychorismate + L-Glutamate in the cytosol. 4-amino-4-deoxychorismate synthase (EC 2.6.1.85), encoded by (Spy49_1653) and (Spy49_1654).
- ATP + Dihydropteroate + L-Glutamate => ADP + 7,8-Dihydrofolate + H+ + Phosphate in the cytosol. dihydrofolate synthase (EC 6.3.2.12), encoded by (Spy49_0851) or (Spy49_0638c).
- 7,8-Dihydrofolate + H+ + NADPH <=> NADP+ + 5,6,7,8-Tetrahydrofolate in the cytosol. dihydrofolate reductase (EC 1.5.1.3), encoded by Spy49_0697.
- ATP + L-Glutamate + tRNA (Glu) => AMP + L-Glutamyl-tRNA(Glu) + Diphosphate in the cytosol. Glutamyl-tRNA synthetase (EC 6.1.1.17), encoded by Spy49_0203.
- ATP + GTP => AMP + Guanosine 3'-diphosphate 5'-triphosphate + H+ in the cytosol. GTP diphosphokinase (EC 2.7.6.5), encoded by (Spy49_0877) or (Spy49_1632c) or (Spy49_0687).
- N-((R)-4-Phosphopantothenoyl)-L-cysteine + H+ => CO2 + Pantetheine 4'-phosphate in the cytosol. phosphopantothenoylcysteine decarboxylase (EC 4.1.1.36), encoded by Spy49_0968.
- H+ + NADPH + Riboflavin => NADP+ + Reduced riboflavin in the cytosol. flavin reductase (EC 1.5.1.30), encoded by Spy49_0430c.
- 4-Amino-5-hydroxymethyl-2-methylpyrimidine + ATP => 4-Amino-2-methyl-5-phosphomethylpyrimidine + ADP + H+ in the cytosol. hydroxymethylpyrimidine kinase (ATP) (EC 2.7.4.7, 2.7.1.49), encoded by Spy49_1567c.
- 4-Amino-2-methyl-5-phosphomethylpyrimidine + ATP => 2-Methyl-4-amino-5-hydroxymethylpyrimidine diphosphate + ADP in the cytosol. phosphomethylpyrimidine kinase (EC 2.7.4.7), encoded by Spy49_1567c.
- ATP + (R)-Pantothenate => D-4'-Phosphopantothenate + ADP + H+ in the cytosol. pantothenate kinase (EC 2.7.1.33), encoded by Spy49_0977.
- H2O + NAD+ => ADPribose + H+ + Nicotinamide in the cytosol. NAD nucleosidase (EC 3.2.2.5), encoded by Spy49_0144.
- ATP + NAD+ => ADP + H+ + NADP+ in the cytosol. NAD kinase (EC 2.7.1.23), encoded by Spy49_0878.
- Isopentenyl diphosphate <=> Dimethylallyl diphosphate in the cytosol. isopentenyl-diphosphate D-isomerase (EC 5.3.3.2), encoded by Spy49_0693.
- Dimethylallyl diphosphate + Isopentenyl diphosphate => Geranyl diphosphate + Diphosphate in the cytosol. dimethylallyltranstransferase (EC 2.5.1.1), encoded by Spy49_1155c.
- Geranyl diphosphate + Isopentenyl diphosphate => Farnesyl diphosphate + Diphosphate in the cytosol. geranyltranstransferase (EC 2.5.1.10), encoded by Spy49_1155c.
- Farnesyl diphosphate + 8 Isopentenyl diphosphate => 8 Diphosphate + Undecaprenyl diphosphate in the cytosol. Undecaprenyl diphosphate synthase (EC 2.5.1.31), encoded by Spy49_1622c.
- ATP + Pyridoxal => ADP + 2 H+ + Pyridoxal 5'-phosphate in the cytosol. pyridoxal kinase (Pyridoxal) (EC 2.7.1.35), encoded by Spy49_0954c.
- 2-Dehydropantoate + H+ + NADPH => NADP+ + (R)-Pantoate in the cytosol. 2-dehydropantoate 2-reductase (EC 1.1.1.169), encoded by Spy49_0671.
- ATP + Pyridoxamine => ADP + H+ + Pyridoxamine 5'-phosphate in the cytosol. pyridoxal kinase (Pyridoxamine) (EC 2.7.1.35), encoded by Spy49_0954c.
- ATP + Dephospho-CoA => ADP + CoA + H+ in the cytosol. dephospho-CoA kinase (EC 2.7.1.24), encoded by Spy49_0417.
- ATP + Deamino-NAD+ + Ammonium => AMP + H+ + NAD+ + Diphosphate in the cytosol. NAD synthase (nh4) (EC 6.3.1.5), encoded by Spy49_1281c.
- 4-(cytidine 5'-diphospho)-2-C-methyl-D-erythritol + ATP => 2-phospho-4-(cytidine 5'-diphospho)-2-C-methyl-D-erythritol + ADP + H+ in the cytosol. 4-(cytidine 5'-diphospho)-2-C-methyl-D-erythritol kinase (EC 2.7.1.148), encoded by (Spy49_0078) or (Spy49_0079).
- ATP + Riboflavin => ADP + flavin mononucleotide + H+ in the cytosol. riboflavin kinase (EC 2.7.1.26), encoded by Spy49_0992c.
- ATP + flavin mononucleotide + H+ => FAD + Diphosphate in the cytosol. FMN adenylyltransferase (EC 2.7.7.2), encoded by Spy49_0992c.
- GTP + H2O => 2-Amino-4-hydroxy-6-(erythro-1,2,3-trihydroxypropyl)dihydropteridine triphosphate + Formate + H+ in the cytosol. GTP cyclohydrolase I (EC 3.5.4.16), encoded by Spy49_0852.

Genes: Spy49_1653, Spy49_1654, Spy49_0877, Spy49_1632c, Spy49_0687, Spy49_0968, Spy49_0992c, Spy49_0430c, Spy49_1567c, Spy49_0851, Spy49_0638c, Spy49_0697, Spy49_0203, Spy49_0977, Spy49_1155c, Spy49_0144, Spy49_0878, Spy49_0693, Spy49_0954c, Spy49_0671, Spy49_0417, Spy49_1281c, Spy49_1622c, Spy49_0078, Spy49_0079, Spy49_0852

Subsystem: Cofactor and Prosthetic Group Biosynthesis